1163741.3 (emmamglass/PATHGENN), a genome-scale metabolic model of Helicobacter pylori Shi169: subsystems with one or two reactions
The model file names no subsystems; reactions are grouped by the subsystem or pathway that their identifiers have in BiGG, VMH, KEGG or MetaCyc, so a group may be only a fragment of its pathway.
Identifiers like brz:CFK38_02575 are KEGG genes, often of other species, which seem to stand in for this genome's matching genes.

- (+)-chiro-inositol + NAD <=> (2R,3R,4S,5S,6R)-2,3,4,5,6-pentahydroxycyclohexanone + NADH + H+ in the cytosol. D-Chiro-Inositol:Nad+ Oxidoreductase (EC 1.1.1.18, 1.1.1.369), encoded by brz:CFK38_02575.
Subsystem: Inositol phosphate metabolism

- L-Inositol + NAD <=> 2-Inosose + NADH + H+ in the cytosol. myo-Inositol:NAD+ 2-oxidoreductase (EC 1.1.1.18), encoded by brz:CFK38_02575.
- D-Glucose + ATP <=> ADP + H+ + D-glucose-6-phosphate in the cytosol. Hexokinase (EC 2.7.1.1, 2.7.1.2), encoded by hhq:HPSH169_05440.
Subsystem: Streptomycin biosynthesis

- L-Alanine <=> D-Alanine in the cytosol. ALAR (EC 5.1.1.1), encoded by hhq:HPSH169_04790.
- ATP + 2 D-Alanine => ADP + Phosphate + H+ + Ala-Ala in the cytosol. ALAALAr (EC 6.3.2.4), encoded by hpo:HMPREF4655_20862.
Subsystem: D-Alanine metabolism

- 2 3-Hydroxyanthranilate + 4 O2 => 2 O2- + Cinnavalininate + 2 H2O2 + 2 H+ in the cytosol. Hydorogen-peroxide:hydrogen-peroxide oxidoreductase (EC 1.11.1.21, 1.11.1.6), encoded by hhq:HPSH169_04475 or hhq:HPSH169_02505.
- Indole-3-acetamide + H2O => Indoleacetate + NH3 in the cytosol. Indole Acetamide Hydrolase (EC 3.5.1.4), encoded by hhp:HPSH112_01770 or vei:Veis_0353.
Subsystem: Tryptophan metabolism

- Benzoyl-CoA + NADPH + O2 + H+ => 2,3-Dihydro-2,3-dihydroxybenzoyl-CoA + H2O + NADP in the cytosol. Benzoyl-Coa,Nadph:Oxygen Oxidoreductase (2,3-Hydroxylating) (EC 1.14.12.21, 1.14.13.208), encoded by ppk:U875_06790.
Subsystem: benzoyl-CoA degradation I (aerobic)

- Acetoacetate + Succinyl-CoA <=> Succinate + Acetoacetyl-CoA in the cytosol. Succinyl-Coa:Acetoacetate Coa-Transferase (EC 2.8.3.5), encoded by hps:HPSH_03400 or hhq:HPSH169_03560 or bfv:C628_06315.
Subsystem: Synthesis and degradation of ketone bodies

- Molybdopterin + ATP <=> 5'-O-{[({[(5aR,8R,9aR)-2-amino-4-oxo-6-sulfanyl-7-sulfido-3,5,5a,8,9a,10-hexahydro-4H-pyrano[3,2-g]pteridin-8-yl]methoxy}phosphinato)oxy]phosphinato}adenosine + PPi in the cytosol. ATP:molybdopterin adenylyltransferase (EC 2.7.7.75), encoded by hhq:HPSH169_04100.
- Molybdate + 5'-O-{[({[(5aR,8R,9aR)-2-amino-4-oxo-6-sulfanyl-7-sulfido-3,5,5a,8,9a,10-hexahydro-4H-pyrano[3,2-g]pteridin-8-yl]methoxy}phosphinato)oxy]phosphinato}adenosine + H+ <=> Mo-molybdopterin + H2O + AMP in the cytosol. Adenylyl-Molybdopterin:Molybdate Molybdate Transferase (Amp-Forming) (EC 2.10.1.1), encoded by mtim:DIR46_19090 or aai:AARI_04680 or hhq:HPSH169_00835.
Subsystem: molybdenum cofactor biosynthesis

- H+ + H2CO3 <=> H2O + CO2 in the cytosol. Carbonic acid hydro-lyase (EC 4.2.1.1), encoded by hhr:HPSH417_00020 or alg:AQULUS_11450 or hhp:HPSH112_05915 or arq:BWQ92_12045.
Subsystem: cyanate degradation

- CMP-KDO + kdo2-lipid iva <=> Kdo3-lipid IVA + CMP + H+ in the cytosol. Cmp-3-Deoxy-D-Manno-Oct-2-Ulosonate:(Kdo)2-Lipid Iva 3-Deoxy-D-Manno-Oct-2-Ulosonate Transferase [(2->8) Glycosidic Bond-Forming] (EC 2.4.99.14), encoded by hhl:Halha_2401 or hhq:HPSH169_04870 or gdj:Gdia_3122.
Subsystem: Kdo transfer to lipid IVA III (Chlamydia)

- L-Aspartate + H+ => beta-Alanine + CO2 in the cytosol. L-Aspartate 1-Carboxy-Lyase (Beta-Alanine-Forming) (EC 4.1.1.11, 4.1.1.15), encoded by hhq:HPSH169_00160 or hey:MWE_1561.
- beta-Alanine + Pantoate + ATP => PAN + PPi + AMP + 2 H+ in the cytosol. Pantoate:Beta-Alanine Ligase (Amp-Forming) (EC 6.3.2.1), encoded by hhq:HPSH169_00035.
Subsystem: beta-Alanine metabolism

- Acrylamide + H2O => Acrylate + NH3 in the cytosol. Acrylamidase (EC 3.5.1.4), encoded by hhp:HPSH112_01770 or vei:Veis_0353.
Subsystem: Styrene degradation

- 2 Acetyl-CoA <=> CoA + Acetoacetyl-CoA in the cytosol. Acetyl-Coa C-Acyltransferase, Putative / 3-Ketoacyl-Coa Thiolase, Putative (EC 2.3.1.9), encoded by hhq:HPSH169_03550.
- 1-Alcohol + NAD <=> RCHO + NADH + H+ in the cytosol. primary_alcohol:NAD+ oxidoreductase (EC 1.1.1.1, 1.1.1.71), encoded by hya:HY04AAS1_1631.
Subsystem: Fatty Acid Degradation

- Butyryl-CoA + Acetyl-CoA <=> 3-Oxohexanoyl-CoA + CoA in the cytosol. Acetyl-Coa C-Acyltransferase, Putative / 3-Ketoacyl-Coa Thiolase, Putative (EC 2.3.1.16, 2.3.1.9), encoded by hhq:HPSH169_03550.
Subsystem: Fatty acid elongation

- 4-Coumarate + H+ => 4-Vinylphenol + CO2 in the cytosol. phenylacrylic acid decarboxylase (EC 4.1.1.-), encoded by hps:HPSH_07560.
- Caffeate + H+ => 3,4-Dihydroxystyrene + CO2 in the cytosol. rxn02415 (EC 4.1.1.-), encoded by hps:HPSH_07560.
Subsystem: Phenylpropanoid biosynthesis

- H2O + Trehalose 6-phosphate <=> beta-D-Glucose + beta-D-Glucose 6-phosphate in the cytosol. R06113 (EC 3.2.1.122, 3.2.1.93), encoded by elp:P12B_c3817.
Subsystem: trehalose degradation I (low osmolarity)

- H2O + H+ + 5-Methylthioadenosine <=> 5'-Deoxy-5'-methylthioinosine + NH3 in the cytosol. S-Methyl-5'-Thioadenosine Amidohydrolase (EC 3.5.4.31), encoded by mig:Metig_0166.
Subsystem: S-methyl-5'-thioadenosine degradation III

- Glu-tRNA(Gln) + H2O + ATP + L-Glutamine <=> Gln-tRNA(Gln) + ADP + Phosphate + L-Glutamate + H+ in the cytosol. Glu-Trna(Gln):L-Glutamine Amido-Ligase(Adp-Forming) (EC 6.3.5.7), encoded by hhq:HPSH169_04250 or hhq:HPSH169_03375 or hhq:HPSH169_04975.
- Asn-tRNA(Asn) + ADP + Phosphate + L-Glutamate + 2 H+ <=> Asp-tRNA(Asn) + H2O + ATP + L-Glutamine in the cytosol. Asp-tRNA(Asn):L-glutamine amido-ligase (ADP-forming) (EC 6.3.5.6), encoded by hhq:HPSH169_04250 or hhq:HPSH169_03375 or hhq:HPSH169_04975.
Subsystem: Aminoacyl-tRNA biosynthesis

- UDP-N-acetylglucosamine + Undecaprenylphosphate <=> Undecaprenyl diphospho N-acetyl-glucosamine + UMP in the cytosol. Udp-N-Acetyl-D-Glucosamine:Undecaprenyl-Phosphate N-Acetyl-D-Glucosamine Phosphotransferase (EC 2.7.8.33), encoded by hhq:HPSH169_07915.
Subsystem: enterobacterial common antigen biosynthesis

- 3-Oxostearoyl-CoA + NADPH + H+ <=> 3-Hydroxystearoyl-CoA + NADP in the cytosol. rxn07573 (EC 1.1.1.-), encoded by pmx:PERMA_1399 or hhq:HPSH169_02890.
Subsystem: Biosynthesis of unsaturated fatty acids

- Ethyne + H2O + ATP + H+ + Reducedferredoxin <=> Ethylene + ADP + Phosphate + Oxidizedferredoxin in the cytosol. Reduced Ferredoxin:Acetylene Oxidoreductase (Atp-Hydrolysing) (EC 1.18.6.1), encoded by mvu:Metvu_0884.
- cis-3-Chloro-2-propene-1-ol + NAD <=> cis-3-Chloroallyl aldehyde + NADH + H+ in the cytosol. cis-3-Chloro-2-propene-1-ol:NAD+ oxidoreductase (EC 1.1.1.1), encoded by hya:HY04AAS1_1631.
Subsystem: Chloroalkane and chloroalkene degradation

- Aminofructose 6-phosphate + ribose-5-phosphate <=> Iminoerythrose 4-phosphate + Sedoheptulose7-phosphate in the cytosol. 1-deoxy-1-imino-D-erythrose 4-phosphate synthase (EC 2.2.1.1), encoded by hhq:HPSH169_01980.
Subsystem: Biosynthesis of ansamycins

- D-fructose-6-phosphate + Glyceraldehyde3-phosphate <=> D-Xylulose5-phosphate + D-Erythrose4-phosphate in the cytosol. Transketolase, Putative (EC 2.2.1.1), encoded by hhq:HPSH169_01980.
- Glycerone-phosphate + D-Erythrose4-phosphate <=> Sedoheptulose 1,7-bisphosphate in the cytosol. Sedoheptulose 1,7-Bisphosphate D-Glyceraldehyde-3-Phosphate-Lyase (EC 4.1.2.-, 4.1.2.13), encoded by hhq:HPSH169_00855.
Subsystem: Carbon fixation in photosynthetic organisms

- 2-Hydroxymuconate <=> 4-Oxalocrotonate in the cytosol. 4-oxalocrotonate tautomerase (EC 5.3.2.-, 5.3.2.6), encoded by hhp:HPSH112_04800.
Subsystem: Benzoate degradation

- 2-Hydroxy-5-methyl-cis,cis-muconate <=> 2-Oxo-5-methyl-cis-muconate in the cytosol. 2-Hydroxy-5-Methyl-Cis,Cis-Muconate 2-Oxo-5-Methyl-Cis-Muconate Isomerase (EC 5.3.2.-), encoded by hhp:HPSH112_04800.
Subsystem: Xylene degradation

- D-Ribulose5-phosphate <=> D-Arabinose5-phosphate in the cytosol. D-Arabinose-5-Phosphate Aldose-Ketose-Isomerase (EC 5.3.1.13), encoded by hhq:HPSH169_07000.
Subsystem: superpathway of (Kdo)2-lipid A biosynthesis

- L-3-Cyanoalanine + L-Glutamate <=> gamma-Glutamyl-beta-cyanoalanine + H2O in the cytosol. (5-Glutamyl)-peptide:amino-acid 5-glutamyltransferase (EC 2.3.2.2), encoded by hhq:HPSH169_05525.
- Formamide + H2O => NH3 + Formate in the cytosol. Formamidase (EC 3.5.1.49), encoded by hhq:HPSH169_06155.
Subsystem: Cyanoamino acid metabolism

- Taurine + (5-L-Glutamyl)-peptide <=> 5-Glutamyl-taurine + Peptide in the cytosol. (5-L-Glutamyl)-Peptide:Taurine 5-Glutamyltransferase (EC 2.3.2.2), encoded by hhq:HPSH169_05525.
- Phosphate + Acetyl-CoA <=> CoA + Acetylphosphate in the cytosol. Acetyl-Coa:Phosphate Acetyltransferase (EC 2.3.1.8), encoded by hhq:HPSH169_04590.
Subsystem: Taurine and hypotaurine metabolism

- UDP-glucose <=> UDP-galactose in the cytosol. 4-epimerase (EC 5.1.3.2), encoded by hhq:HPSH169_05395.
Subsystem: Galactose metabolism

- Chloral hydrate + NADH + H+ <=> Trichloroethanol + H2O + NAD in the cytosol. Trichloroethanol:NAD+ oxidoreductase (EC 1.1.1.1), encoded by hya:HY04AAS1_1631.
Subsystem: Metabolism of xenobiotics by cytochrome P450

- (2-Naphthyl)methanol + NAD <=> 2-Naphthaldehyde + NADH + H+ in the cytosol. Alcohol:Nad+ Oxidoreductase (EC 1.1.1.1), encoded by hya:HY04AAS1_1631.
- 1-Naphthalenemethanol + NAD <=> 1-Naphthaldehyde + NADH + H+ in the cytosol. 1-Hydroxymethylnaphthalene:Nad+ Oxidoreductase (EC 1.1.1.1), encoded by hya:HY04AAS1_1631.
Subsystem: Naphthalene degradation

- 3,4-Dihydroxymandelaldehyde + NADH + H+ <=> 3,4-Dihydroxyphenylethyleneglycol + NAD in the cytosol. 3,4-Dihydroxyphenylglycolaldehyde Reductase (EC 1.1.1.1), encoded by hya:HY04AAS1_1631.
Subsystem: Tyrosine metabolism

- Retinol + NAD <=> Retinal + NADH + H+ in the cytosol. Retinol Dehydrogenase (EC 1.1.1.1, 1.1.1.105), encoded by hya:HY04AAS1_1631.
Subsystem: Retinol metabolism

- NH3 + Toxopyrimidine => (4-amino-2-methylpyrimidin-5-yl)methanaminium + H2O + H+ in the cytosol. 4-amino-5-aminomethyl-2-methylpyrimidine aminohydrolase (EC 3.5.99.2), encoded by hhp:HPSH112_06455.
Subsystem: base-degraded thiamine salvage

- UTP + Glucose-1-phosphate <=> PPi + UDP-glucose in the cytosol. GALU (EC 2.7.7.9), encoded by hps:HPSH_03630.
Subsystem: Pentose and glucuronate interconversions

- O-Acetyl-L-serine + Selenide <=> Selenocysteine + Acetate in the cytosol. O3-Acetyl-L-serine acetate-lyase (adding hydrogen sulfide) (EC 2.5.1.47), encoded by hhq:HPSH169_00515.
Subsystem: superpathway of seleno-compound metabolism

- ATP + CoA + Propionate => PPi + AMP + H+ + Propionyl-CoA in the cytosol. Propionate--Coa Ligase (EC 6.2.1.1, 6.2.1.17), encoded by hhp:HPSH112_02285 or lok:Loa_02491.
Subsystem: beta-alanine biosynthesis II

- Perillyl alcohol + NAD <=> Perillaldehyde + NADH + H+ in the cytosol. Perillyl-alcohol:NAD+ oxidoreductase (EC 1.1.1.144), encoded by ag:AAC25032.
Subsystem: Limonene and pinene degradation

- GM2 + H2O <=> N-Acetyl-beta-D-galactosamine + GM3 in the cytosol. N-Acetyl-D-galactosaminyl-(N-acetylneuraminyl)-D-galactosyl-D- glucosylceramide N-acetylhexosaminohydrolase (EC 3.2.1.52), encoded by gdj:Gdia_1396.
Subsystem: Glycosphingolipid biosynthesis - ganglio series

- Sulfatide + H2O <=> Cerebroside + Sulfate + H+ in the cytosol. Sulfatide sulfohydrolase (EC 3.1.6.1, 3.1.6.8), encoded by vir:X953_15095.
Subsystem: Sphingolipid metabolism

- Estrone 3-sulfate + H2O => Estrone + Sulfate + H+ in the cytosol. Estrone 3-sulfate sulfohydrolase (EC 3.1.6.1, 3.1.6.2), encoded by vir:X953_15095.
Subsystem: Steroid hormone biosynthesis

- 8 NAD(P)+ + (2S)-2,3-bis{[(3R,7R,11R)-3,7,11,15-tetramethylhexadecyl]oxy}propyl phosphate <=> 2,3-Bis-O-(geranylgeranyl)glycerol 1-phosphate + 8 NADH-P-OR-NOP + 8 H+ in the cytosol. rxn46348_c (EC 1.3.1.101), no gene assigned.
- 16 Oxidized-ferredoxins + (2S)-2,3-bis{[(3R,7R,11R)-3,7,11,15-tetramethylhexadecyl]oxy}propyl phosphate <=> 16 H+ + 2,3-Bis-O-(geranylgeranyl)glycerol 1-phosphate + 16 Reduced-ferredoxins in the cytosol. rxn45744_c, no gene assigned.
Subsystem: archaetidylserine and archaetidylethanolamine biosynthesis

- 2 Fe2+ [extracellular] <=> 2 Fe2+ [cytosol]. RXN-9458.ce, no gene assigned.
Subsystem: iron reduction and absorption

- 2 Reduced-ferredoxins + 3 H+ + H2S + L-Aspartate4-semialdehyde <=> 2 Oxidized-ferredoxins + H2O + Homocysteine in the cytosol. rxn41427_c (EC 2.8.1.m), no gene assigned.
Subsystem: L-methionine biosynthesis IV (archaea)

- 6 Reduced-flavodoxins + H2O + ATP + 7 H+ + N2 <=> 6 Oxidized-flavodoxins + ADP + Phosphate + 2 NH3 in the cytosol. Reduced Flavodoxin:Dinitrogen Oxidoreductase (Atp-Hydrolysing) (EC 1.19.6.1), no gene assigned.
Subsystem: nitrogen fixation II (flavodoxin)

- 2 NO <=> O2 + N2 in the cytosol. R09996, no gene assigned.
Subsystem: nitrite-dependent anaerobic methane oxidation

- Pyruvate + L-Aspartate4-semialdehyde => Dihydrodipicolinate + 2 H2O + H+ in the cytosol. L-Aspartate-4-Semialdehyde Hydro-Lyase (Adding Pyruvate And Cyclizing) (EC 4.2.1.52), no gene assigned.
Subsystem: L-lysine biosynthesis I

- Oxalate + 2 Oxidized-ferredoxins <=> 2 CO2 + 2 Reduced-ferredoxins in the cytosol. rxn45616_c (EC 1.2.7.10), no gene assigned.
Subsystem: oxalate degradation I

- L-2,4-Diaminobutyrate + 2 N5-formyl-N5-hydroxy-L-ornithine + 11 ATP + L-Glutamate + L-Lysine + L-Arginine + 2 L-Serine + L-Tyrosine + 2 L-Threonine <=> ferribactin + H2O + 11 PPi + 11 AMP + 22 H+ in the cytosol. rxn42091_c, no gene assigned.
- 2 N5-formyl-N5-hydroxy-L-ornithine + L-Glutamate + L-Lysine + L-Arginine + 2 L-Serine + L-Tyrosine + 2 L-Threonine + L-2,4-Diaminobutyrate <=> ferribactin + 12 H2O in the cytosol. RXN-11126, no gene assigned.
Subsystem: pyoverdine I biosynthesis

- 16 H2O + 16 ATP + N2 + 8 Reduced-ferredoxins <=> 16 ADP + 16 Phosphate + 2 NH3 + 6 H+ + H2 + 8 Oxidized-ferredoxins in the cytosol. NITROGENASE-RXN (EC 1.18.6.1), no gene assigned.
Subsystem: nitrogen fixation I (ferredoxin)

- Nitrite [extracellular] + Nitrate [extracellular] <=> Nitrite [cytosol] + Nitrate [cytosol]. nitrate transport in via nitrite antiport, no gene assigned.
Subsystem: nitrate reduction I (denitrification)